Pathway: Alanine, aspartate and glutamate metabolism - Arthrobacter sp. QXT-31
KEGG pathway arq00250
Organism: Arthrobacter sp. QXT-31 (Prokaryotes > Bacteria > Actinomycetota > Arthrobacter)
Derived from the reference map by orthology, which does not show that the pathway is active here.
Class: Metabolism > Amino acid metabolism

GABA (gamma-Aminobutyrate) shunt (module M00027, partly present):
1) L-Glutamate => 4-Aminobutanoate. Reaction R00261. No gene is listed for this step.
2) 4-Aminobutanoate <=> Succinate semialdehyde. 4-Aminobutanoate + 2-Oxoglutarate <=> Succinate semialdehyde + L-Glutamate (R01648, EC 2.6.1.19). Catalysed by 4-aminobutyrate aminotransferase: BWQ92_04570; 4-aminobutyrate aminotransferase / (S)-3-amino-2-methylpropionate transaminase / 5-aminovalerate transaminase: BWQ92_15950.
3) Succinate semialdehyde => Succinate. Succinate semialdehyde + NAD+ + H2O <=> Succinate + NADH + H+ (R00713, EC 1.2.1.16, 1.2.1.24). Catalysed by succinate-semialdehyde dehydrogenase / glutarate-semialdehyde dehydrogenase: BWQ92_04575, BWQ92_04620, BWQ92_03755, BWQ92_12055, BWQ92_08675; succinate-semialdehyde dehydrogenase: BWQ92_00555. Alternatively: Succinate semialdehyde + NADP+ + H2O <=> Succinate + NADPH + H+ (R00714, EC 1.2.1.16, 1.2.1.79). Catalysed by succinate-semialdehyde dehydrogenase / glutarate-semialdehyde dehydrogenase: BWQ92_04575, BWQ92_04620, BWQ92_03755, BWQ92_12055, BWQ92_08675; succinate-semialdehyde dehydrogenase: BWQ92_00555.

Further reactions:
* L-Glutamate <=> Ammonia + 2-Oxoglutarate. L-Glutamate + NAD+ + H2O <=> 2-Oxoglutarate + Ammonia + NADH + H+ (R00243, EC 1.4.1.2, 1.4.1.3). Catalysed by glutamate dehydrogenase (NAD(P)+): BWQ92_06300; glutamate dehydrogenase: BWQ92_10990, BWQ92_17895.
* L-Glutamate <=> Ammonia + 2-Oxoglutarate. L-Glutamate + NADP+ + H2O <=> 2-Oxoglutarate + Ammonia + NADPH + H+ (R00248, EC 1.4.1.13, 1.4.1.3, 1.4.1.4). Catalysed by glutamate dehydrogenase (NAD(P)+): BWQ92_06300; glutamate dehydrogenase (NADP+): BWQ92_08625; glutamate synthase (NADPH) large chain: BWQ92_01465; glutamate synthase (NADPH) small chain: gltD (BWQ92_01460).
* L-Glutamine + 2-Oxoglutarate => L-Glutamate. 2 L-Glutamate + NADP+ <=> L-Glutamine + 2-Oxoglutarate + NADPH + H+ (R00114, EC 1.4.1.13). Catalysed by glutamate synthase (NADPH) large chain: BWQ92_01465; glutamate synthase (NADPH) small chain: gltD.
* L-Glutamate => L-Glutamine. ATP + L-Glutamate + Ammonia <=> ADP + Orthophosphate + L-Glutamine (R00253, EC 6.3.1.2). Catalysed by glutamine synthetase: BWQ92_01980, BWQ92_02030, BWQ92_22305, BWQ92_09560.
* L-Glutamine => Ammonia + L-Glutamate. L-Glutamine + H2O <=> L-Glutamate + Ammonia (R00256, EC 3.5.1.2, 6.3.5.5). Catalysed by carbamoyl-phosphate synthase large subunit: carB (BWQ92_20555); carbamoyl-phosphate synthase small subunit: BWQ92_20550; phosphoribosylformylglycinamidine synthase subunit PurQ / glutaminase: BWQ92_07555.
* L-Glutamine => Carbamoyl phosphate. 2 ATP + L-Glutamine + HCO3- + H2O <=> 2 ADP + Orthophosphate + L-Glutamate + Carbamoyl phosphate (R00575, EC 6.3.5.5). Catalysed by carbamoyl-phosphate synthase large subunit: carB; carbamoyl-phosphate synthase small subunit: BWQ92_20550.
* L-Glutamine => D-Glucosamine 6-phosphate. L-Glutamine + D-Fructose 6-phosphate <=> L-Glutamate + D-Glucosamine 6-phosphate (R00768, EC 2.6.1.16). Catalysed by glutamine---fructose-6-phosphate transaminase (isomerizing): BWQ92_09360, BWQ92_16815.
* L-Glutamine => 5-Phosphoribosylamine. 5-Phosphoribosylamine + Diphosphate + L-Glutamate <=> L-Glutamine + 5-Phospho-alpha-D-ribose 1-diphosphate + H2O (R01072, EC 2.4.2.14). Catalysed by amidophosphoribosyltransferase: BWQ92_12300.
* (S)-1-Pyrroline-5-carboxylate <=> L-Glutamate. (S)-1-Pyrroline-5-carboxylate + NAD+ + 2 H2O <=> L-Glutamate + NADH + H+ (R00707, EC 1.2.1.88). Catalysed by RHH-type transcriptional regulator, proline utilization regulon repressor / proline dehydrogenase / delta 1-pyrroline-5-carboxylate dehydrogenase: BWQ92_11660.
* (S)-1-Pyrroline-5-carboxylate <=> L-Glutamate. (S)-1-Pyrroline-5-carboxylate + NADP+ + 2 H2O <=> L-Glutamate + NADPH + H+ (R00708, EC 1.2.1.88). Catalysed by RHH-type transcriptional regulator, proline utilization regulon repressor / proline dehydrogenase / delta 1-pyrroline-5-carboxylate dehydrogenase: BWQ92_11660.
* L-Alanine <=> Pyruvate. L-Alanine + 2-Oxoglutarate <=> Pyruvate + L-Glutamate (R00258, EC 2.6.1.2). Catalysed by alanine-synthesizing transaminase: BWQ92_17190, BWQ92_13570.
* Pyruvate => L-Alanine. L-Alanine + NAD+ + H2O <=> Pyruvate + Ammonia + NADH + H+ (R00396, EC 1.4.1.1). Catalysed by alanine dehydrogenase: BWQ92_11085.
* L-Aspartate <=> Oxaloacetate. L-Aspartate + 2-Oxoglutarate <=> Oxaloacetate + L-Glutamate (R00355, EC 2.6.1.1). Catalysed by aspartate aminotransferase: BWQ92_02875, BWQ92_13270, BWQ92_16410; aspartate aminotransferase: BWQ92_15705.
* L-Aspartate => Oxaloacetate. L-Aspartate + H2O + Oxygen <=> Oxaloacetate + Ammonia + Hydrogen peroxide (R00357, EC 1.4.3.16). Catalysed by L-aspartate oxidase: BWQ92_18705.
* L-Aspartate => Fumarate. L-Aspartate <=> Fumarate + Ammonia (R00490, EC 4.3.1.1). Catalysed by aspartate ammonia-lyase: aspA (BWQ92_11255), BWQ92_15145, aspA (BWQ92_06430).
* L-Aspartate => N6-(1,2-Dicarboxyethyl)-AMP. GTP + IMP + L-Aspartate <=> GDP + Orthophosphate + N6-(1,2-Dicarboxyethyl)-AMP (R01135, EC 6.3.4.4). Catalysed by adenylosuccinate synthase: BWQ92_07640.
* N6-(1,2-Dicarboxyethyl)-AMP => Fumarate. N6-(1,2-Dicarboxyethyl)-AMP <=> Fumarate + AMP (R01083, EC 4.3.2.2). Catalysed by adenylosuccinate lyase: BWQ92_11000.
* L-Aspartate => N-Carbamoyl-L-aspartate. Carbamoyl phosphate + L-Aspartate <=> Orthophosphate + N-Carbamoyl-L-aspartate (R01397, EC 2.1.3.2). Catalysed by aspartate carbamoyltransferase catalytic subunit: BWQ92_20535.
* L-Aspartate => N-(L-Arginino)succinate. ATP + L-Citrulline + L-Aspartate <=> AMP + Diphosphate + N-(L-Arginino)succinate (R01954, EC 6.3.4.5). Catalysed by argininosuccinate synthase: BWQ92_02515.
* N-(L-Arginino)succinate => Fumarate. N-(L-Arginino)succinate <=> Fumarate + L-Arginine (R01086, EC 4.3.2.1). Catalysed by argininosuccinate lyase: BWQ92_02510.

Compounds on the reference map, across all species:
Ammonia; Pyruvate; L-Glutamate; 2-Oxoglutarate; Oxaloacetate; L-Alanine; Succinate; L-Aspartate; L-Glutamine; Fumarate; L-Asparagine; Citrate; Carbamoyl phosphate; Succinate semialdehyde; 4-Aminobutanoate; D-Glucosamine 6-phosphate; D-Aspartate; N-Carbamoyl-L-aspartate; 2-Oxoglutaramate; N-Acetyl-L-aspartate; 2-Oxosuccinamate; 5-Phosphoribosylamine; N-(L-Arginino)succinate; N6-(1,2-Dicarboxyethyl)-AMP; (S)-1-Pyrroline-5-carboxylate; N-Acetylaspartylglutamate; beta-Citryl-L-glutamate; N-Acetylaspartylglutamylglutamate

Related pathways:
* Glycolysis / Gluconeogenesis; Citrate cycle (TCA cycle); Arginine biosynthesis; Purine metabolism; Pyrimidine metabolism; Glycine, serine and threonine metabolism; Monobactam biosynthesis; Lysine biosynthesis; Arginine and proline metabolism; Histidine metabolism; beta-Alanine metabolism; Cyanoamino acid metabolism; D-Amino acid metabolism; Glutathione metabolism; Amino sugar and nucleotide sugar metabolism; Pyruvate metabolism; Glyoxylate and dicarboxylate metabolism; Butanoate metabolism; C5-Branched dibasic acid metabolism; Nicotinate and nicotinamide metabolism; Pantothenate and CoA biosynthesis; Porphyrin metabolism; Nitrogen metabolism
